One subsystem of AGORA2 Staphylococcus aureus M0006, a genome-scale metabolic model of Staphylococcus aureus M0006, version 2.01: 33 reactions and 26 genes.

- 2-methylbutanoyl-CoA(4-) + dihydrolipoamide ⇌ S-(2-Methylbutanoyl)-dihydrolipoamide + CoA in the cytosol. (S)-2-methylbutanoyl-CoA:enzyme N6-(dihydrolipoyl)lysine S-(2-methylbutanoyl)transferase (EC 2.3.1.168), encoded by UEU_RS15845.
- dihydrolipoamide + Isovaleryl-CoA ⇌ S-(2-Methylbutanoyl)-dihydrolipoamide + CoA in the cytosol. 3-methylbutanoyl-CoA:enzyme N6-(dihydrolipoyl)lysine (EC 2.3.1.168), encoded by UEU_RS15845.
- 2-Methyl-1-hydroxybutyl-TPP + lipoamide ⇌ S-(2-Methylbutanoyl)-dihydrolipoamide + Thiamine diphosphate in the cytosol. LPAMMBT2 (EC 1.2.4.4), encoded by UEU_RS15850 and UEU_RS15855.
- 3-methyl-2-oxobutanoate + H+ + Thiamine diphosphate → 2-Methyl-1-hydroxypropyl-TPP + CO2 in the cytosol. Branched-chain alpha-keto acid dehydrogenase, E1 component, beta subunit (EC 1.2.4.4), encoded by UEU_RS15855 and UEU_RS15850.
- 2-Methyl-1-hydroxypropyl-TPP + lipoamide ⇌ S-(2-Methylpropanoyl)-dihydrolipoamide + Thiamine diphosphate in the cytosol. LPAMMPT (EC 1.2.4.4), encoded by UEU_RS15855 and UEU_RS15850.
- dihydrolipoamide + isobutyryl-CoA(4-) ⇌ S-(2-Methylpropanoyl)-dihydrolipoamide + CoA in the cytosol. 2-methylpropanoyl-coa[c]:enzyme N6-(dihydrolipoyl)lysine (EC 2.3.1.168), encoded by UEU_RS15845.
- 3-methyl-2-oxopentanoate + H+ + Thiamine diphosphate → 2-Methyl-1-hydroxybutyl-TPP + CO2 in the cytosol. 3 methyl 2 oxopentanoate decarboxylase (EC 1.2.4.4), encoded by UEU_RS15850 and UEU_RS15855.
- 4-methyl-2-oxopentanoate + H+ + Thiamine diphosphate → 3-Methyl-1-hydroxybutyl-TPP + CO2 in the cytosol. 4-methyl-2-oxopentanoate decarboxylase (EC 1.2.4.4), encoded by UEU_RS15855 and UEU_RS15850.
- 3-Methyl-1-hydroxybutyl-TPP + lipoamide ⇌ S-(3-Methylbutanoyl)-dihydrolipoamide + Thiamine diphosphate in the cytosol. LPAMMBT (EC 1.2.4.4), encoded by UEU_RS15855 and UEU_RS15850.
- 2-Oxobutanoate + Hydroxy ethyl Thiamin diphosphate ⇌ (S)-2-Aceto-2-hydroxybutanoate + Thiamine diphosphate in the cytosol. (S)-2-Aceto-2-hydroxybutanoate pyruvate-lyase (carboxylating) (EC 2.2.1.6), encoded by 1158507.3.124_6.peg or 1158507.3.125_7.peg.
- (S)-2-Aceto-2-hydroxybutanoate ⇌ (R)-3-Hydroxy-3-methyl-2-oxopentanoate in the cytosol. (S)-2-Aceto-2-hydroxybutanoate isomerase (EC 1.1.1.86, 5.4.99.3), encoded by UEU_RS04765.
- (R)-2,3-Dihydroxy-3-methylpentanoate + NADP+ ⇌ (R)-3-Hydroxy-3-methyl-2-oxopentanoate + H+ + NADPH in the cytosol. (R)-2,3-Dihydroxy-3-methylpentanoate:NADP+ oxidoreductase (EC 1.1.1.86), encoded by UEU_RS04765.
- (S)-2-Aceto-2-hydroxybutanoate + H+ + NADPH ⇌ (R)-2,3-Dihydroxy-3-methylpentanoate + NADP+ in the cytosol. ketol-acid reductoisomerase (2-Acetolactate) (EC 1.1.1.86), encoded by 1158507.3.126.peg.
- (R)-2,3-Dihydroxy-3-methylpentanoate → 3-methyl-2-oxopentanoate + H2O in the cytosol. Dihydroxy-acid dehydratase (2,3-dihydroxy-3-methylpentanoate) (EC 4.2.1.9), encoded by 1158507.3.123.peg.
- 2-Oxoglutarate + L-isoleucine ⇌ 3-methyl-2-oxopentanoate + L-glutamate in the cytosol. Isoleucine Transaminase (EC 2.6.1.42), encoded by 1158507.3.1312_18.peg.
- 2-Oxoglutarate + L-leucine ⇌ 4-methyl-2-oxopentanoate + L-glutamate in the cytosol. Leucine Transaminase (EC 2.6.1.42, 2.6.1.6, 2.6.1.67), encoded by 1158507.3.1312_18.peg.
- 2-Oxoglutarate + L-valine ⇌ 3-methyl-2-oxobutanoate + L-glutamate in the cytosol. Valine Transaminase (EC 2.6.1.42, 2.6.1.6), encoded by 1158507.3.1312_18.peg.
- 3-Carboxy-3-hydroxy-4-methylpentanoate + CoA + H+ ⇌ 3-methyl-2-oxobutanoate + Acetyl-CoA + H2O in the cytosol. 3-methyl-2-oxobutanoate synthase (EC 2.3.3.13, 4.1.3.12), encoded by 1158507.3.127.peg.
- H+ + Pyruvate + Thiamine diphosphate → CO2 + Hydroxy ethyl Thiamin diphosphate in the cytosol. pyruvatethiamin diphosphate acetaldehydetransferase (EC 2.2.1.6), encoded by UEU_RS08840 or (UEU_RS04755 and UEU_RS04760) or UEU_RS05530 or (UEU_RS13275 and UEU_RS13270).
- (S)-2-Acetolactate + Thiamine diphosphate ⇌ Hydroxy ethyl Thiamin diphosphate + Pyruvate in the cytosol. 2-Acetolactate pyruvate-lyase (carboxylating) (EC 2.2.1.6), encoded by 1158507.3.124_6.peg or 1158507.3.125_7.peg.
- S-Acetyldihydrolipoamide + Thiamine diphosphate → Hydroxy ethyl Thiamin diphosphate + lipoamide in the cytosol. Lipoamide synthase (EC 1.2.4.1), encoded by UEU_RS13270 and UEU_RS13275.
- 2 2-methylbutanoyl-CoA(4-) + O2 → 2 2-methylcrotonoyl-CoA(4-) + 2 H2O in the cytosol. (S)-2-methylbutanoyl-CoA:oxygen 2,3-oxidoreductase (EC 1.3.8.1), encoded by UEU_RS05895 or UEU_RS08775.
- (R)-2,3-Dihydroxy-3-methylbutanoate → 3-methyl-2-oxobutanoate + H2O in the cytosol. dihydroxy-acid dehydratase (2,3-dihydroxy-3-methylbutanoate) (EC 4.2.1.9), encoded by 1158507.3.123.peg.
- 3-hydroxy-2-methylpropanoate + NAD+ → 2-methyl-3-oxopropanoate + H+ + NADH in the cytosol. 3 hydroxyisobutyrate dehydrogenase (EC 1.1.1.31), encoded by UEU_RS06200 or UEU_RS09055.
- D-erythro-3-Methylmalate + NAD+ → 2-Oxobutanoate + CO2 + NADH in the cytosol. (2R,3S)-3-methylmalate:NAD+ oxidoreductase, encoded by 1158507.3.128.peg.
- 3-Carboxy-2-hydroxy-4-methylpentanoate + NAD+ ⇌ 3-Carboxy-4-methyl-2-oxopentanoate + H+ + NADH in the cytosol. 3-isopropylmalate dehydrogenase (EC 1.1.1.85), encoded by 1158507.3.128.peg.
- 3-Carboxy-4-methyl-2-oxopentanoate + H+ → 4-methyl-2-oxopentanoate + CO2 in the cytosol. 2-Oxo-4-methyl-3-carboxypentanoate decarboxylation (EC 1.1.1.85), no gene assigned.
- 3-Carboxy-2-hydroxy-4-methylpentanoate ⇌ 2-Isopropylmaleate + H2O in the cytosol. 3-isopropylmalate dehydratase (EC 4.2.1.33), encoded by 1158507.3.129_15.peg or 1158507.3.130_16.peg.
- 2-Isopropylmaleate + H2O ⇌ 3-Carboxy-3-hydroxy-4-methylpentanoate in the cytosol. 2-isopropylmalate hydratase (EC 4.2.1.33), encoded by 1158507.3.129_15.peg or 1158507.3.130_16.peg.
- (R)-2,3-Dihydroxy-3-methylbutanoate + NADP+ ⇌ (S)-2-Acetolactate + H+ + NADPH in the cytosol. ketol-acid reductoisomerase (2,3-dihydroxy-3-methylbutanoate) (EC 1.1.1.86), encoded by 1158507.3.126.peg.
- (S)-2-Acetolactate ⇌ 2-Oxo-3-hydroxyisovalerate in the cytosol. (S)-2-Acetolactate isomerase (EC 5.4.99.3, 1.1.1.86), encoded by 1158507.3.126.peg.
- (R)-2,3-Dihydroxy-3-methylbutanoate + NADP+ ⇌ 2-Oxo-3-hydroxyisovalerate + H+ + NADPH in the cytosol. ketol-acid reductoisomerase (2,3-dihydroxy-3-methylbutanoate) (EC 1.1.1.86), encoded by 1158507.3.126.peg.
- 2-methylacetoacetyl-CoA(4-) + CoA → Acetyl-CoA + Propanoyl-CoA in the cytosol. 2-Methylacetyl-CoA thiolase (EC 2.3.1.16), encoded by UEU_RS09050 or UEU_RS09650 or UEU_RS10910.

Genes: UEU_RS04765, UEU_RS15845, UEU_RS15855, UEU_RS15850, 1158507.3.127.peg, 1158507.3.124_6.peg, 1158507.3.125_7.peg, UEU_RS08840, UEU_RS04755, UEU_RS04760, UEU_RS05530, UEU_RS13275, UEU_RS13270, UEU_RS05895, UEU_RS08775, 1158507.3.126.peg, 1158507.3.123.peg, UEU_RS06200, UEU_RS09055, 1158507.3.1312_18.peg, 1158507.3.128.peg, 1158507.3.129_15.peg, 1158507.3.130_16.peg, UEU_RS09050, UEU_RS09650, UEU_RS10910

Subsystem: Valine, leucine, and isoleucine metabolism